Pathway: Fructose and mannose metabolism - Acinetobacter sp. AS23
KEGG pathway aasz00051
Organism: Acinetobacter sp. AS23 (Prokaryotes > Bacteria > other Gammaproteobacteria > Acinetobacter)
Derived from the reference map by orthology, which does not show that the pathway is active here.
Only part of this genome's gene assignments is listed here.
Class: Metabolism > Carbohydrate metabolism

Reactions:
  D-Mannose 6-phosphate <=> D-Mannose 1-phosphate (R01818, EC 5.4.2.8). Catalysed by phosphomannomutase: K6I41_18590; phosphomannomutase / phosphoglucomutase: K6I41_14770.
  D-Fructose 1,6-bisphosphate => D-Fructose 6-phosphate. D-Fructose 1,6-bisphosphate + H2O <=> D-Fructose 6-phosphate + Orthophosphate (R00762, EC 3.1.3.11). Catalysed by fructose-1,6-bisphosphatase I: K6I41_04495.
  D-Glyceraldehyde 3-phosphate <=> Glycerone phosphate (R01015, EC 5.3.1.1). Catalysed by triosephosphate isomerase (TIM): tpiA (K6I41_17315).
  D-Fructose 1-phosphate => D-Fructose 1,6-bisphosphate. ATP + D-Fructose 1-phosphate <=> ADP + D-Fructose 1,6-bisphosphate (R13203, EC 2.7.1.56). Catalysed by 1-phosphofructokinase: pfkB (K6I41_07585).
